# Metabolic pathways - Hydrogenovibrio crunogenus (part 1 of 5)
KEGG pathway tcx01100
Organism: Hydrogenovibrio crunogenus (Prokaryotes > Bacteria > other Gammaproteobacteria > Hydrogenovibrio)
Projected from a reference pathway through KEGG orthologs, so not all of it need apply to this organism.
Only part of this genome's gene assignments is listed here.
Class: Pathway map

Fatty acid biosynthesis, elongation (module M00083, complete in this genome)
(1) Acetyl-[acyl-carrier protein] + Malonyl-[acyl-carrier protein] <=> Acetoacetyl-[acp]. Acetyl-[acyl-carrier protein] + Malonyl-[acyl-carrier protein] <=> Acetoacetyl-[acp] + CO2 + Acyl-carrier protein (R04355, EC 2.3.1.179, 2.3.1.41). Catalysed by 3-oxoacyl-[acyl-carrier-protein] synthase I: Tcr_1945; 3-oxoacyl-[acyl-carrier-protein] synthase II: Tcr_0714.
(2) Acetoacetyl-[acp] <=> (3R)-3-Hydroxybutanoyl-[acyl-carrier protein]. (3R)-3-Hydroxybutanoyl-[acyl-carrier protein] + NADP+ <=> Acetoacetyl-[acp] + NADPH + H+ (R04533, EC 1.1.1.100). Catalysed by 3-oxoacyl-[acyl-carrier protein] reductase: Tcr_0712.
(3) (3R)-3-Hydroxybutanoyl-[acyl-carrier protein] <=> But-2-enoyl-[acyl-carrier protein]. (3R)-3-Hydroxybutanoyl-[acyl-carrier protein] <=> But-2-enoyl-[acyl-carrier protein] + H2O (R04428, EC 4.2.1.59). Catalysed by 3-hydroxyacyl-[acyl-carrier protein] dehydratase / trans-2-decenoyl-[acyl-carrier protein] isomerase: Tcr_1946; 3-hydroxyacyl-[acyl-carrier-protein] dehydratase: Tcr_1275.
(4) But-2-enoyl-[acyl-carrier protein] <=> Butyryl-[acp]. Butyryl-[acp] + NAD+ <=> But-2-enoyl-[acyl-carrier protein] + NADH + H+ (R04429, EC 1.3.1.9). Catalysed by enoyl-[acyl-carrier protein] reductase I: Tcr_1181. Alternatively: Butyryl-[acp] + NADP+ <=> But-2-enoyl-[acyl-carrier protein] + NADPH + H+ (R04430, EC 1.3.1.10). Catalysed by enoyl-[acyl-carrier protein] reductase I: Tcr_1181.
(5) Butyryl-[acp] + Malonyl-[acyl-carrier protein] <=> 3-Oxohexanoyl-[acp]. Butyryl-[acp] + Malonyl-[acyl-carrier protein] <=> 3-Oxohexanoyl-[acp] + CO2 + Acyl-carrier protein (R04952, EC 2.3.1.179, 2.3.1.41). Catalysed by 3-oxoacyl-[acyl-carrier-protein] synthase I: Tcr_1945; 3-oxoacyl-[acyl-carrier-protein] synthase II: Tcr_0714.
(6) 3-Oxohexanoyl-[acp] <=> (3R)-3-Hydroxyhexanoyl-[acyl-carrier protein]. (3R)-3-Hydroxyhexanoyl-[acyl-carrier protein] + NADP+ <=> 3-Oxohexanoyl-[acp] + NADPH + H+ (R04953, EC 1.1.1.100). Catalysed by 3-oxoacyl-[acyl-carrier protein] reductase: Tcr_0712.
(7) (3R)-3-Hydroxyhexanoyl-[acyl-carrier protein] <=> trans-Hex-2-enoyl-[acp]. (3R)-3-Hydroxyhexanoyl-[acyl-carrier protein] <=> trans-Hex-2-enoyl-[acp] + H2O (R04954, EC 4.2.1.59). Catalysed by 3-hydroxyacyl-[acyl-carrier protein] dehydratase / trans-2-decenoyl-[acyl-carrier protein] isomerase: Tcr_1946; 3-hydroxyacyl-[acyl-carrier-protein] dehydratase: Tcr_1275.
(8) trans-Hex-2-enoyl-[acp] <=> Hexanoyl-[acp]. Hexanoyl-[acp] + NAD+ <=> trans-Hex-2-enoyl-[acp] + NADH + H+ (R04955, EC 1.3.1.9). Catalysed by enoyl-[acyl-carrier protein] reductase I: Tcr_1181. Alternatively: Hexanoyl-[acp] + NADP+ <=> trans-Hex-2-enoyl-[acp] + NADPH + H+ (R04956, EC 1.3.1.10). Catalysed by enoyl-[acyl-carrier protein] reductase I: Tcr_1181.
(9) Hexanoyl-[acp] + Malonyl-[acyl-carrier protein] <=> 3-Oxooctanoyl-[acp]. Hexanoyl-[acp] + Malonyl-[acyl-carrier protein] <=> 3-Oxooctanoyl-[acp] + CO2 + Acyl-carrier protein (R04957, EC 2.3.1.179, 2.3.1.41). Catalysed by 3-oxoacyl-[acyl-carrier-protein] synthase I: Tcr_1945; 3-oxoacyl-[acyl-carrier-protein] synthase II: Tcr_0714.
(10) 3-Oxooctanoyl-[acp] <=> (3R)-3-Hydroxyoctanoyl-[acyl-carrier protein]. (3R)-3-Hydroxyoctanoyl-[acyl-carrier protein] + NADP+ <=> 3-Oxooctanoyl-[acp] + NADPH + H+ (R04536, EC 1.1.1.100). Catalysed by 3-oxoacyl-[acyl-carrier protein] reductase: Tcr_0712.
(11) (3R)-3-Hydroxyoctanoyl-[acyl-carrier protein] <=> trans-Oct-2-enoyl-[acp]. (3R)-3-Hydroxyoctanoyl-[acyl-carrier protein] <=> trans-Oct-2-enoyl-[acp] + H2O (R04537, EC 4.2.1.59). Catalysed by 3-hydroxyacyl-[acyl-carrier protein] dehydratase / trans-2-decenoyl-[acyl-carrier protein] isomerase: Tcr_1946; 3-hydroxyacyl-[acyl-carrier-protein] dehydratase: Tcr_1275.
(12) trans-Oct-2-enoyl-[acp] <=> Octanoyl-[acp]. Octanoyl-[acp] + NAD+ <=> trans-Oct-2-enoyl-[acp] + NADH + H+ (R04958, EC 1.3.1.9). Catalysed by enoyl-[acyl-carrier protein] reductase I: Tcr_1181. Alternatively: Octanoyl-[acp] + NADP+ <=> trans-Oct-2-enoyl-[acp] + NADPH + H+ (R04959, EC 1.3.1.10). Catalysed by enoyl-[acyl-carrier protein] reductase I: Tcr_1181.
(13) Octanoyl-[acp] + Malonyl-[acyl-carrier protein] <=> 3-Oxodecanoyl-[acp]. Octanoyl-[acp] + Malonyl-[acyl-carrier protein] <=> 3-Oxodecanoyl-[acp] + CO2 + Acyl-carrier protein (R04960, EC 2.3.1.179, 2.3.1.41). Catalysed by 3-oxoacyl-[acyl-carrier-protein] synthase I: Tcr_1945; 3-oxoacyl-[acyl-carrier-protein] synthase II: Tcr_0714.
(14) 3-Oxodecanoyl-[acp] <=> (3R)-3-Hydroxydecanoyl-[acyl-carrier protein]. (3R)-3-Hydroxydecanoyl-[acyl-carrier protein] + NADP+ <=> 3-Oxodecanoyl-[acp] + NADPH (R04534, EC 1.1.1.100). Catalysed by 3-oxoacyl-[acyl-carrier protein] reductase: Tcr_0712.
(15) (3R)-3-Hydroxydecanoyl-[acyl-carrier protein] <=> trans-Dec-2-enoyl-[acp]. (3R)-3-Hydroxydecanoyl-[acyl-carrier protein] <=> trans-Dec-2-enoyl-[acp] + H2O (R04535, EC 4.2.1.59). Catalysed by 3-hydroxyacyl-[acyl-carrier protein] dehydratase / trans-2-decenoyl-[acyl-carrier protein] isomerase: Tcr_1946; 3-hydroxyacyl-[acyl-carrier-protein] dehydratase: Tcr_1275.
(16) trans-Dec-2-enoyl-[acp] <=> Decanoyl-[acp]. Decanoyl-[acp] + NAD+ <=> trans-Dec-2-enoyl-[acp] + NADH + H+ (R04961, EC 1.3.1.9). Catalysed by enoyl-[acyl-carrier protein] reductase I: Tcr_1181. Alternatively: Decanoyl-[acp] + NADP+ <=> trans-Dec-2-enoyl-[acp] + NADPH + H+ (R04962, EC 1.3.1.10). Catalysed by enoyl-[acyl-carrier protein] reductase I: Tcr_1181.
(17) Decanoyl-[acp] + Malonyl-[acyl-carrier protein] <=> 3-Oxododecanoyl-[acp]. Decanoyl-[acp] + Malonyl-[acyl-carrier protein] <=> 3-Oxododecanoyl-[acp] + CO2 + Acyl-carrier protein (R04963, EC 2.3.1.179, 2.3.1.41). Catalysed by 3-oxoacyl-[acyl-carrier-protein] synthase I: Tcr_1945; 3-oxoacyl-[acyl-carrier-protein] synthase II: Tcr_0714.
(18) 3-Oxododecanoyl-[acp] <=> (3R)-3-Hydroxydodecanoyl-[acyl-carrier protein]. (3R)-3-Hydroxydodecanoyl-[acyl-carrier protein] + NADP+ <=> 3-Oxododecanoyl-[acp] + NADPH + H+ (R04964, EC 1.1.1.100). Catalysed by 3-oxoacyl-[acyl-carrier protein] reductase: Tcr_0712.
(19) (3R)-3-Hydroxydodecanoyl-[acyl-carrier protein] <=> trans-Dodec-2-enoyl-[acp]. (3R)-3-Hydroxydodecanoyl-[acyl-carrier protein] <=> trans-Dodec-2-enoyl-[acp] + H2O (R04965, EC 4.2.1.59). Catalysed by 3-hydroxyacyl-[acyl-carrier protein] dehydratase / trans-2-decenoyl-[acyl-carrier protein] isomerase: Tcr_1946; 3-hydroxyacyl-[acyl-carrier-protein] dehydratase: Tcr_1275.
(20) trans-Dodec-2-enoyl-[acp] <=> Dodecanoyl-[acyl-carrier protein]. Dodecanoyl-[acyl-carrier protein] + NAD+ <=> trans-Dodec-2-enoyl-[acp] + NADH + H+ (R04724, EC 1.3.1.9). Catalysed by enoyl-[acyl-carrier protein] reductase I: Tcr_1181. Alternatively: Dodecanoyl-[acyl-carrier protein] + NADP+ <=> trans-Dodec-2-enoyl-[acp] + NADPH + H+ (R04725, EC 1.3.1.10). Catalysed by enoyl-[acyl-carrier protein] reductase I: Tcr_1181.
(21) Dodecanoyl-[acyl-carrier protein] + Malonyl-[acyl-carrier protein] <=> 3-Oxotetradecanoyl-[acp]. Dodecanoyl-[acyl-carrier protein] + Malonyl-[acyl-carrier protein] <=> 3-Oxotetradecanoyl-[acp] + CO2 + Acyl-carrier protein (R04726, EC 2.3.1.179, 2.3.1.41). Catalysed by 3-oxoacyl-[acyl-carrier-protein] synthase I: Tcr_1945; 3-oxoacyl-[acyl-carrier-protein] synthase II: Tcr_0714.
(22) 3-Oxotetradecanoyl-[acp] <=> (3R)-3-Hydroxytetradecanoyl-[acyl-carrier protein]. (3R)-3-Hydroxytetradecanoyl-[acyl-carrier protein] + NADP+ <=> 3-Oxotetradecanoyl-[acp] + NADPH + H+ (R04566, EC 1.1.1.100). Catalysed by 3-oxoacyl-[acyl-carrier protein] reductase: Tcr_0712.
(23) (3R)-3-Hydroxytetradecanoyl-[acyl-carrier protein] <=> trans-Tetradec-2-enoyl-[acp]. (3R)-3-Hydroxytetradecanoyl-[acyl-carrier protein] <=> trans-Tetradec-2-enoyl-[acp] + H2O (R04568, EC 4.2.1.59). Catalysed by 3-hydroxyacyl-[acyl-carrier protein] dehydratase / trans-2-decenoyl-[acyl-carrier protein] isomerase: Tcr_1946; 3-hydroxyacyl-[acyl-carrier-protein] dehydratase: Tcr_1275.
(24) trans-Tetradec-2-enoyl-[acp] <=> Tetradecanoyl-[acp]. Tetradecanoyl-[acp] + NAD+ <=> trans-Tetradec-2-enoyl-[acp] + NADH + H+ (R04966, EC 1.3.1.9). Catalysed by enoyl-[acyl-carrier protein] reductase I: Tcr_1181. Alternatively: Tetradecanoyl-[acp] + NADP+ <=> trans-Tetradec-2-enoyl-[acp] + NADPH + H+ (R04967, EC 1.3.1.10). Catalysed by enoyl-[acyl-carrier protein] reductase I: Tcr_1181.
(25) Tetradecanoyl-[acp] + Malonyl-[acyl-carrier protein] <=> 3-Oxohexadecanoyl-[acp]. Tetradecanoyl-[acp] + Malonyl-[acyl-carrier protein] <=> 3-Oxohexadecanoyl-[acp] + CO2 + Acyl-carrier protein (R04968, EC 2.3.1.179, 2.3.1.41). Catalysed by 3-oxoacyl-[acyl-carrier-protein] synthase I: Tcr_1945; 3-oxoacyl-[acyl-carrier-protein] synthase II: Tcr_0714.
(26) 3-Oxohexadecanoyl-[acp] <=> (3R)-3-Hydroxypalmitoyl-[acyl-carrier protein]. (3R)-3-Hydroxypalmitoyl-[acyl-carrier protein] + NADP+ <=> 3-Oxohexadecanoyl-[acp] + NADPH + H+ (R04543, EC 1.1.1.100). Catalysed by 3-oxoacyl-[acyl-carrier protein] reductase: Tcr_0712.
(27) (3R)-3-Hydroxypalmitoyl-[acyl-carrier protein] <=> trans-Hexadec-2-enoyl-[acp]. (3R)-3-Hydroxypalmitoyl-[acyl-carrier protein] <=> trans-Hexadec-2-enoyl-[acp] + H2O (R04544, EC 4.2.1.59). Catalysed by 3-hydroxyacyl-[acyl-carrier protein] dehydratase / trans-2-decenoyl-[acyl-carrier protein] isomerase: Tcr_1946; 3-hydroxyacyl-[acyl-carrier-protein] dehydratase: Tcr_1275.
(28) trans-Hexadec-2-enoyl-[acp] <=> Hexadecanoyl-[acp]. Hexadecanoyl-[acp] + NAD+ <=> trans-Hexadec-2-enoyl-[acp] + NADH + H+ (R04969, EC 1.3.1.9). Catalysed by enoyl-[acyl-carrier protein] reductase I: Tcr_1181. Alternatively: Hexadecanoyl-[acp] + NADP+ <=> trans-Hexadec-2-enoyl-[acp] + NADPH + H+ (R04970, EC 1.3.1.10). Catalysed by enoyl-[acyl-carrier protein] reductase I: Tcr_1181.

Citrate cycle (TCA cycle, Krebs cycle) (module M00009, complete in this genome)
(1) Acetyl-CoA + Oxaloacetate <=> Citrate. Citrate + CoA <=> Acetyl-CoA + H2O + Oxaloacetate (R00351, EC 2.3.3.1, 2.3.3.5). Catalysed by citrate synthase: Tcr_0350.
(2) Citrate <=> Isocitrate. Citrate <=> cis-Aconitate + H2O (R01325, EC 4.2.1.3). Catalysed by aconitate hydratase 2 / 2-methylisocitrate dehydratase: Tcr_1142. Then: Isocitrate <=> cis-Aconitate + H2O (R01900, EC 4.2.1.3). Catalysed by aconitate hydratase 2 / 2-methylisocitrate dehydratase: Tcr_1142. Alternatively: Citrate <=> Isocitrate (R01324, EC 4.2.1.3). Catalysed by aconitate hydratase 2 / 2-methylisocitrate dehydratase: Tcr_1142.
(3) Isocitrate <=> 2-Oxoglutarate. Isocitrate + NADP+ <=> Oxalosuccinate + NADPH + H+ (R01899, EC 1.1.1.42). Catalysed by isocitrate dehydrogenase: Tcr_1101. Then: Oxalosuccinate <=> 2-Oxoglutarate + CO2 (R00268, EC 1.1.1.42). Catalysed by isocitrate dehydrogenase: Tcr_1101. Alternatively: Isocitrate + NADP+ <=> 2-Oxoglutarate + CO2 + NADPH + H+ (R00267, EC 1.1.1.42). Catalysed by isocitrate dehydrogenase: Tcr_1101.
(4) 2-Oxoglutarate + Enzyme N6-(lipoyl)lysine => [Dihydrolipoyllysine-residue succinyltransferase] S-succinyldihydrolipoyllysine. Reaction R00621 then R03316 or R01700.
(5) [Dihydrolipoyllysine-residue succinyltransferase] S-succinyldihydrolipoyllysine => Succinyl-CoA + Enzyme N6-(dihydrolipoyl)lysine. Reaction R02570.
(6) Enzyme N6-(dihydrolipoyl)lysine <=> Enzyme N6-(lipoyl)lysine. Enzyme N6-(dihydrolipoyl)lysine + NAD+ <=> Enzyme N6-(lipoyl)lysine + NADH + H+ (R07618, EC 1.8.1.4). Catalysed by dihydrolipoyl dehydrogenase: Tcr_1003, Tcr_1491.
* Alternative to steps 4-5: 2-Oxoglutarate <=> Succinyl-CoA. 2 Reduced ferredoxin + Succinyl-CoA + CO2 + 2 H+ <=> 2 Oxidized ferredoxin + 2-Oxoglutarate + CoA (R01197, EC 1.2.7.11, 1.2.7.3). Catalysed by 2-oxoglutarate/2-oxoacid ferredoxin oxidoreductase subunit alpha: Tcr_1709; 2-oxoglutarate/2-oxoacid ferredoxin oxidoreductase subunit beta: Tcr_1710.
(7) Succinyl-CoA <=> Succinate. ATP + Succinate + CoA <=> ADP + Orthophosphate + Succinyl-CoA (R00405, EC 6.2.1.5). Catalysed by succinyl-CoA synthetase alpha subunit: Tcr_1373; succinyl-CoA synthetase beta subunit: Tcr_1374.
(8) Succinate <=> Fumarate. Quinone + Succinate <=> Hydroquinone + Fumarate (R02164, EC 1.3.5.1). Catalysed by succinate dehydrogenase flavoprotein subunit: Tcr_2029; succinate dehydrogenase iron-sulfur subunit: Tcr_2028; succinate dehydrogenase cytochrome b subunit: Tcr_2031; succinate dehydrogenase membrane anchor subunit: Tcr_2030.
(9) Fumarate <=> (S)-Malate. (S)-Malate <=> Fumarate + H2O (R01082, EC 4.2.1.2). Catalysed by fumarate hydratase, class II: Tcr_1384.
(10) (S)-Malate <=> Oxaloacetate. (S)-Malate + Quinone <=> Oxaloacetate + Hydroquinone (R00361, EC 1.1.5.4). Catalysed by malate dehydrogenase (quinone): Tcr_1873.

De novo purine biosynthesis, PRPP + glutamine => IMP (module M00048, complete in this genome)
(1) 5-Phospho-alpha-D-ribose 1-diphosphate + L-Glutamine <=> 5-Phosphoribosylamine. 5-Phosphoribosylamine + Diphosphate + L-Glutamate <=> L-Glutamine + 5-Phospho-alpha-D-ribose 1-diphosphate + H2O (R01072, EC 2.4.2.14). Catalysed by amidophosphoribosyltransferase: Tcr_0808.
(2) 5-Phosphoribosylamine <=> 5'-Phosphoribosylglycinamide. ATP + 5-Phosphoribosylamine + Glycine <=> ADP + Orthophosphate + 5'-Phosphoribosylglycinamide (R04144, EC 6.3.4.13). Catalysed by phosphoribosylamine---glycine ligase: Tcr_0438.
(3) 5'-Phosphoribosylglycinamide <=> 5'-Phosphoribosyl-N-formylglycinamide. 10-Formyltetrahydrofolate + 5'-Phosphoribosylglycinamide <=> Tetrahydrofolate + 5'-Phosphoribosyl-N-formylglycinamide (R04325, EC 2.1.2.2). Catalysed by phosphoribosylglycinamide formyltransferase 1: Tcr_1045. Alternatively: Formate + ATP + 5'-Phosphoribosylglycinamide <=> ADP + Orthophosphate + 5'-Phosphoribosyl-N-formylglycinamide (R06974, EC 6.3.1.21). Catalysed by phosphoribosylglycinamide formyltransferase 2: Tcr_2132.
(4) 5'-Phosphoribosyl-N-formylglycinamide <=> 2-(Formamido)-N1-(5'-phosphoribosyl)acetamidine. ATP + 5'-Phosphoribosyl-N-formylglycinamide + L-Glutamine + H2O <=> ADP + Orthophosphate + 2-(Formamido)-N1-(5'-phosphoribosyl)acetamidine + L-Glutamate (R04463, EC 6.3.5.3). Catalysed by phosphoribosylformylglycinamidine synthase: Tcr_1550.
(5) 2-(Formamido)-N1-(5'-phosphoribosyl)acetamidine <=> Aminoimidazole ribotide. ATP + 2-(Formamido)-N1-(5'-phosphoribosyl)acetamidine <=> ADP + Orthophosphate + Aminoimidazole ribotide (R04208, EC 6.3.3.1). Catalysed by phosphoribosylformylglycinamidine cyclo-ligase: Tcr_1046.
(6) Aminoimidazole ribotide <=> 5-Carboxyamino-1-(5-phospho-D-ribosyl)imidazole. ATP + Aminoimidazole ribotide + HCO3- <=> ADP + Orthophosphate + 5-Carboxyamino-1-(5-phospho-D-ribosyl)imidazole (R07404, EC 6.3.4.18). Catalysed by 5-(carboxyamino)imidazole ribonucleotide synthase: Tcr_1818.
(7) 5-Carboxyamino-1-(5-phospho-D-ribosyl)imidazole <=> 1-(5-Phospho-D-ribosyl)-5-amino-4-imidazolecarboxylate (R07405, EC 5.4.99.18). Catalysed by 5-(carboxyamino)imidazole ribonucleotide mutase: Tcr_1819.
(8) 1-(5-Phospho-D-ribosyl)-5-amino-4-imidazolecarboxylate <=> 1-(5'-Phosphoribosyl)-5-amino-4-(N-succinocarboxamide)-imidazole. ATP + 1-(5-Phospho-D-ribosyl)-5-amino-4-imidazolecarboxylate + L-Aspartate <=> ADP + Orthophosphate + 1-(5'-Phosphoribosyl)-5-amino-4-(N-succinocarboxamide)-imidazole (R04591, EC 6.3.2.6). Catalysed by phosphoribosylaminoimidazole-succinocarboxamide synthase: Tcr_0262.
(9) 1-(5'-Phosphoribosyl)-5-amino-4-(N-succinocarboxamide)-imidazole <=> 1-(5'-Phosphoribosyl)-5-amino-4-imidazolecarboxamide. 1-(5'-Phosphoribosyl)-5-amino-4-(N-succinocarboxamide)-imidazole <=> Fumarate + 1-(5'-Phosphoribosyl)-5-amino-4-imidazolecarboxamide (R04559, EC 4.3.2.2). Catalysed by adenylosuccinate lyase: Tcr_1137.
(10) 1-(5'-Phosphoribosyl)-5-amino-4-imidazolecarboxamide <=> 1-(5'-Phosphoribosyl)-5-formamido-4-imidazolecarboxamide. 10-Formyltetrahydrofolate + 1-(5'-Phosphoribosyl)-5-amino-4-imidazolecarboxamide <=> Tetrahydrofolate + 1-(5'-Phosphoribosyl)-5-formamido-4-imidazolecarboxamide (R04560, EC 2.1.2.3). Catalysed by phosphoribosylaminoimidazolecarboxamide formyltransferase / IMP cyclohydrolase: Tcr_0439.
(11) 1-(5'-Phosphoribosyl)-5-formamido-4-imidazolecarboxamide <=> IMP. IMP + H2O <=> 1-(5'-Phosphoribosyl)-5-formamido-4-imidazolecarboxamide (R01127, EC 3.5.4.10). Catalysed by phosphoribosylaminoimidazolecarboxamide formyltransferase / IMP cyclohydrolase: Tcr_0439.

Valine/isoleucine biosynthesis, pyruvate => valine / 2-oxobutanoate => isoleucine (module M00019, complete in this genome)
(1) Pyruvate <=> (S)-2-Acetolactate. (S)-2-Acetolactate + CO2 <=> 2 Pyruvate (R00226, EC 2.2.1.6). Catalysed by acetolactate synthase I/II/III large subunit: Tcr_0051, Tcr_0634, Tcr_2032; acetolactate synthase I/III small subunit: Tcr_0635.
(2) (S)-2-Acetolactate <=> 3-Hydroxy-3-methyl-2-oxobutanoic acid (R05071, EC 1.1.1.86). Catalysed by ketol-acid reductoisomerase: Tcr_0636.
(3) 3-Hydroxy-3-methyl-2-oxobutanoic acid => (R)-2,3-Dihydroxy-3-methylbutanoate. (R)-2,3-Dihydroxy-3-methylbutanoate + NADP+ <=> 3-Hydroxy-3-methyl-2-oxobutanoic acid + NADPH + H+ (R04440, EC 1.1.1.86). Catalysed by ketol-acid reductoisomerase: Tcr_0636.
* Alternative to steps 2-3: (S)-2-Acetolactate => (R)-2,3-Dihydroxy-3-methylbutanoate. (R)-2,3-Dihydroxy-3-methylbutanoate + NADP+ <=> (S)-2-Acetolactate + NADPH + H+ (R04439, EC 1.1.1.86). Catalysed by ketol-acid reductoisomerase: Tcr_0636.
(4) (R)-2,3-Dihydroxy-3-methylbutanoate <=> 3-Methyl-2-oxobutanoic acid. (R)-2,3-Dihydroxy-3-methylbutanoate <=> 3-Methyl-2-oxobutanoic acid + H2O (R04441, EC 4.2.1.9). Catalysed by dihydroxy-acid dehydratase: Tcr_0599.
(5) 3-Methyl-2-oxobutanoic acid <=> L-Valine. L-Valine + 2-Oxoglutarate <=> 3-Methyl-2-oxobutanoic acid + L-Glutamate (R01214, EC 2.6.1.42). Catalysed by branched-chain amino acid aminotransferase: Tcr_0534.
(6) New starting compound: 2-Oxobutanoate <=> (S)-2-Aceto-2-hydroxybutanoate. Pyruvate + 2-Oxobutanoate <=> (S)-2-Aceto-2-hydroxybutanoate + CO2 (R08648, EC 2.2.1.6). Catalysed by acetolactate synthase I/II/III large subunit: Tcr_0051, Tcr_0634, Tcr_2032; acetolactate synthase I/III small subunit: Tcr_0635.
(7) (S)-2-Aceto-2-hydroxybutanoate <=> (R)-3-Hydroxy-3-methyl-2-oxopentanoate (R05069, EC 1.1.1.86). Catalysed by ketol-acid reductoisomerase: Tcr_0636.
(8) (R)-3-Hydroxy-3-methyl-2-oxopentanoate => (R)-2,3-Dihydroxy-3-methylpentanoate. (R)-2,3-Dihydroxy-3-methylpentanoate + NADP+ <=> (R)-3-Hydroxy-3-methyl-2-oxopentanoate + NADPH + H+ (R05068, EC 1.1.1.86). Catalysed by ketol-acid reductoisomerase: Tcr_0636.
(9) (R)-2,3-Dihydroxy-3-methylpentanoate <=> (S)-3-Methyl-2-oxopentanoic acid. (R)-2,3-Dihydroxy-3-methylpentanoate <=> (S)-3-Methyl-2-oxopentanoic acid + H2O (R05070, EC 4.2.1.9). Catalysed by dihydroxy-acid dehydratase: Tcr_0599.
(10) (S)-3-Methyl-2-oxopentanoic acid <=> L-Isoleucine. L-Isoleucine + 2-Oxoglutarate <=> (S)-3-Methyl-2-oxopentanoic acid + L-Glutamate (R02199, EC 2.6.1.42). Catalysed by branched-chain amino acid aminotransferase: Tcr_0534.

Heme biosynthesis, plants and bacteria, glutamate => heme (module M00121, complete in this genome)
(1) L-Glutamate <=> L-Glutamyl-tRNA(Glu). tRNA(Glu) + L-Glutamate + ATP <=> L-Glutamyl-tRNA(Glu) + Diphosphate + AMP (R05578, EC 6.1.1.17). Catalysed by glutamyl-tRNA synthetase: Tcr_1216.
(2) L-Glutamyl-tRNA(Glu) <=> (S)-4-Amino-5-oxopentanoate. L-Glutamyl-tRNA(Glu) + NADPH + H+ <=> (S)-4-Amino-5-oxopentanoate + tRNA(Glu) + NADP+ (R04109, EC 1.2.1.70). Catalysed by glutamyl-tRNA reductase: Tcr_0390.
(3) (S)-4-Amino-5-oxopentanoate <=> 5-Aminolevulinate. 5-Aminolevulinate <=> (S)-4-Amino-5-oxopentanoate (R02272, EC 5.4.3.8). Catalysed by glutamate-1-semialdehyde 2,1-aminomutase: Tcr_1570.
(4) 5-Aminolevulinate <=> Porphobilinogen. 2 5-Aminolevulinate <=> Porphobilinogen + 2 H2O (R00036, EC 4.2.1.24). Catalysed by porphobilinogen synthase: Tcr_0154.
(5) Porphobilinogen <=> Hydroxymethylbilane. 4 Porphobilinogen + H2O <=> Hydroxymethylbilane + 4 Ammonia (R00084, EC 2.5.1.61). Catalysed by hydroxymethylbilane synthase: Tcr_0112.
(6) Hydroxymethylbilane <=> Uroporphyrinogen III. Hydroxymethylbilane <=> Uroporphyrinogen III + H2O (R03165, EC 4.2.1.75). Catalysed by uroporphyrinogen-III synthase: Tcr_0113.
(7) Uroporphyrinogen III <=> Coproporphyrinogen III. Uroporphyrinogen III <=> Coproporphyrinogen III + 4 CO2 (R03197, EC 4.1.1.37). Catalysed by uroporphyrinogen decarboxylase: Tcr_0123.
(8) Coproporphyrinogen III <=> Protoporphyrinogen IX. Coproporphyrinogen III + Oxygen <=> Protoporphyrinogen IX + 2 CO2 + 2 H2O (R03220, EC 1.3.3.3). Catalysed by coproporphyrinogen III oxidase: Tcr_0017. Alternatively: Coproporphyrinogen III + 2 S-Adenosyl-L-methionine <=> Protoporphyrinogen IX + 2 CO2 + 2 L-Methionine + 2 5'-Deoxyadenosine (R06895, EC 1.3.98.3). Catalysed by oxygen-independent coproporphyrinogen III oxidase: Tcr_0501.
(9) Protoporphyrinogen IX <=> Protoporphyrin. Protoporphyrinogen IX + 3 Acceptor <=> Protoporphyrin + 3 Reduced acceptor (R12605, EC 1.3.99.-). Catalysed by protoporphyrinogen IX oxidase: Tcr_1325.
(10) Protoporphyrin <=> Heme. Protoporphyrin + Fe2+ <=> Heme + 2 H+ (R00310, EC 4.98.1.1). Catalysed by protoporphyrin/coproporphyrin ferrochelatase: Tcr_1864.

Glycolysis (Embden-Meyerhof pathway), glucose => pyruvate (module M00001, complete in this genome)
(1) alpha-D-Glucose <=> alpha-D-Glucose 6-phosphate. ATP + alpha-D-Glucose <=> ADP + alpha-D-Glucose 6-phosphate (R01786, EC 2.7.1.2). Catalysed by glucokinase: Tcr_0507.
(2) alpha-D-Glucose 6-phosphate <=> D-Fructose 6-phosphate (R13199, EC 5.3.1.9). Catalysed by glucose-6-phosphate isomerase: Tcr_0608.
(3) D-Fructose 6-phosphate <=> D-Fructose 1,6-bisphosphate. ATP + D-Fructose 6-phosphate <=> ADP + D-Fructose 1,6-bisphosphate (R00756, EC 2.7.1.11). Catalysed by ATP-dependent phosphofructokinase / diphosphate-dependent phosphofructokinase: Tcr_1583.
(4) D-Fructose 1,6-bisphosphate <=> Glycerone phosphate + D-Glyceraldehyde 3-phosphate (R01068, EC 4.1.2.13). Catalysed by fructose-bisphosphate aldolase, class II: Tcr_0248.
(5) Glycerone phosphate <=> D-Glyceraldehyde 3-phosphate. D-Glyceraldehyde 3-phosphate <=> Glycerone phosphate (R01015, EC 5.3.1.1). Catalysed by triosephosphate isomerase (TIM): Tcr_0815.
(6) D-Glyceraldehyde 3-phosphate <=> 3-Phospho-D-glyceroyl phosphate. D-Glyceraldehyde 3-phosphate + Orthophosphate + NAD+ <=> 3-Phospho-D-glyceroyl phosphate + NADH + H+ (R01061, EC 1.2.1.12). Catalysed by glyceraldehyde 3-phosphate dehydrogenase (phosphorylating): Tcr_0245.
(7) 3-Phospho-D-glyceroyl phosphate <=> 3-Phospho-D-glycerate. ATP + 3-Phospho-D-glycerate <=> ADP + 3-Phospho-D-glyceroyl phosphate (R01512, EC 2.7.2.3). Catalysed by phosphoglycerate kinase: Tcr_0246.
(8) 3-Phospho-D-glycerate <=> 2-Phospho-D-glycerate. 2-Phospho-D-glycerate <=> 3-Phospho-D-glycerate (R01518, EC 5.4.2.12). Catalysed by 2,3-bisphosphoglycerate-independent phosphoglycerate mutase: Tcr_1956.
(9) 2-Phospho-D-glycerate <=> Phosphoenolpyruvate. 2-Phospho-D-glycerate <=> Phosphoenolpyruvate + H2O (R00658, EC 4.2.1.11). Catalysed by enolase 1/2/3: Tcr_1260.
(10) Phosphoenolpyruvate <=> Pyruvate. ATP + Pyruvate <=> ADP + Phosphoenolpyruvate (R00200, EC 2.7.1.40). Catalysed by pyruvate kinase: Tcr_0247.

Lysine biosynthesis, succinyl-DAP pathway, aspartate => lysine (module M00016, complete in this genome)
(1) L-Aspartate <=> 4-Phospho-L-aspartate. ATP + L-Aspartate <=> ADP + 4-Phospho-L-aspartate (R00480, EC 2.7.2.4). Catalysed by aspartate kinase: Tcr_0521, Tcr_1589.
(2) 4-Phospho-L-aspartate <=> L-Aspartate 4-semialdehyde. L-Aspartate 4-semialdehyde + Orthophosphate + NADP+ <=> 4-Phospho-L-aspartate + NADPH + H+ (R02291, EC 1.2.1.11). Catalysed by aspartate-semialdehyde dehydrogenase: Tcr_0800.
(3) L-Aspartate 4-semialdehyde <=> (2S,4S)-4-Hydroxy-2,3,4,5-tetrahydrodipicolinate. L-Aspartate 4-semialdehyde + Pyruvate <=> (2S,4S)-4-Hydroxy-2,3,4,5-tetrahydrodipicolinate + H2O (R10147, EC 4.3.3.7). Catalysed by 4-hydroxy-tetrahydrodipicolinate synthase: Tcr_1552.
(4) (2S,4S)-4-Hydroxy-2,3,4,5-tetrahydrodipicolinate <=> 2,3,4,5-Tetrahydrodipicolinate. 2,3,4,5-Tetrahydrodipicolinate + NAD+ + H2O <=> (2S,4S)-4-Hydroxy-2,3,4,5-tetrahydrodipicolinate + NADH + H+ (R04198, EC 1.17.1.8). Catalysed by 4-hydroxy-tetrahydrodipicolinate reductase: Tcr_0872. Alternatively: 2,3,4,5-Tetrahydrodipicolinate + NADP+ + H2O <=> (2S,4S)-4-Hydroxy-2,3,4,5-tetrahydrodipicolinate + NADPH + H+ (R04199, EC 1.17.1.8). Catalysed by 4-hydroxy-tetrahydrodipicolinate reductase: Tcr_0872.
(5) 2,3,4,5-Tetrahydrodipicolinate <=> N-Succinyl-2-L-amino-6-oxoheptanedioate. Succinyl-CoA + 2,3,4,5-Tetrahydrodipicolinate + H2O <=> CoA + N-Succinyl-2-L-amino-6-oxoheptanedioate (R04365, EC 2.3.1.117). Catalysed by 2,3,4,5-tetrahydropyridine-2,6-dicarboxylate N-succinyltransferase: Tcr_1289.
(6) N-Succinyl-2-L-amino-6-oxoheptanedioate <=> N-Succinyl-LL-2,6-diaminoheptanedioate. N-Succinyl-LL-2,6-diaminoheptanedioate + 2-Oxoglutarate <=> N-Succinyl-2-L-amino-6-oxoheptanedioate + L-Glutamate (R04475, EC 2.6.1.17). Catalysed by acetylornithine/N-succinyldiaminopimelate aminotransferase: Tcr_0533.
(7) N-Succinyl-LL-2,6-diaminoheptanedioate <=> LL-2,6-Diaminoheptanedioate. N-Succinyl-LL-2,6-diaminoheptanedioate + H2O <=> Succinate + LL-2,6-Diaminoheptanedioate (R02734, EC 3.5.1.18). Catalysed by succinyl-diaminopimelate desuccinylase: Tcr_1291.
(8) LL-2,6-Diaminoheptanedioate <=> meso-2,6-Diaminoheptanedioate (R02735, EC 5.1.1.7). Catalysed by diaminopimelate epimerase: Tcr_0405.
(9) meso-2,6-Diaminoheptanedioate <=> L-Lysine. meso-2,6-Diaminoheptanedioate <=> L-Lysine + CO2 (R00451, EC 4.1.1.20). Catalysed by diaminopimelate decarboxylase: Tcr_1847.

Pimeloyl-ACP biosynthesis, BioC-BioH pathway, malonyl-ACP => pimeloyl-ACP (module M00572, complete in this genome)
(1) Malonyl-[acyl-carrier protein] <=> Malonyl-[acp] methyl ester. S-Adenosyl-L-methionine + Malonyl-[acyl-carrier protein] <=> S-Adenosyl-L-homocysteine + Malonyl-[acp] methyl ester (R09543, EC 2.1.1.197). Catalysed by malonyl-CoA O-methyltransferase: Tcr_1981.
(2) Malonyl-[acp] methyl ester <=> 3-Ketoglutaryl-[acp] methyl ester. Malonyl-[acp] methyl ester + Malonyl-[acyl-carrier protein] <=> 3-Ketoglutaryl-[acp] methyl ester + CO2 + Acyl-carrier protein (R10115, EC 2.3.1.179, 2.3.1.41). Catalysed by 3-oxoacyl-[acyl-carrier-protein] synthase I: Tcr_1945; 3-oxoacyl-[acyl-carrier-protein] synthase II: Tcr_0714.
(3) 3-Ketoglutaryl-[acp] methyl ester <=> 3-Hydroxyglutaryl-[acp] methyl ester. 3-Ketoglutaryl-[acp] methyl ester + NADPH + H+ <=> 3-Hydroxyglutaryl-[acp] methyl ester + NADP+ (R10116, EC 1.1.1.100). Catalysed by 3-oxoacyl-[acyl-carrier protein] reductase: Tcr_0712.
(4) 3-Hydroxyglutaryl-[acp] methyl ester <=> Enoylglutaryl-[acp] methyl ester. 3-Hydroxyglutaryl-[acp] methyl ester <=> Enoylglutaryl-[acp] methyl ester + H2O (R10117, EC 4.2.1.59). Catalysed by 3-hydroxyacyl-[acyl-carrier-protein] dehydratase: Tcr_1275.
(5) Enoylglutaryl-[acp] methyl ester <=> Glutaryl-[acp] methyl ester. Enoylglutaryl-[acp] methyl ester + NADPH + H+ <=> Glutaryl-[acp] methyl ester + NADP+ (R10118, EC 1.3.1.10). Catalysed by enoyl-[acyl-carrier protein] reductase I: Tcr_1181.
(6) Glutaryl-[acp] methyl ester <=> 3-Ketopimeloyl-[acp] methyl ester. Glutaryl-[acp] methyl ester + Malonyl-[acyl-carrier protein] <=> 3-Ketopimeloyl-[acp] methyl ester + CO2 + Acyl-carrier protein (R10119, EC 2.3.1.179, 2.3.1.41). Catalysed by 3-oxoacyl-[acyl-carrier-protein] synthase I: Tcr_1945; 3-oxoacyl-[acyl-carrier-protein] synthase II: Tcr_0714.
(7) 3-Ketopimeloyl-[acp] methyl ester <=> 3-Hydroxypimeloyl-[acp] methyl ester. 3-Ketopimeloyl-[acp] methyl ester + NADPH + H+ <=> 3-Hydroxypimeloyl-[acp] methyl ester + NADP+ (R10120, EC 1.1.1.100). Catalysed by 3-oxoacyl-[acyl-carrier protein] reductase: Tcr_0712.
(8) 3-Hydroxypimeloyl-[acp] methyl ester <=> Enoylpimeloyl-[acp] methyl ester. 3-Hydroxypimeloyl-[acp] methyl ester <=> Enoylpimeloyl-[acp] methyl ester + H2O (R10121, EC 4.2.1.59). Catalysed by 3-hydroxyacyl-[acyl-carrier-protein] dehydratase: Tcr_1275.
(9) Enoylpimeloyl-[acp] methyl ester <=> Pimeloyl-[acyl-carrier protein] methyl ester. Enoylpimeloyl-[acp] methyl ester + NADPH + H+ <=> Pimeloyl-[acyl-carrier protein] methyl ester + NADP+ (R10122, EC 1.3.1.10). Catalysed by enoyl-[acyl-carrier protein] reductase I: Tcr_1181.
(10) Pimeloyl-[acyl-carrier protein] methyl ester <=> Pimeloyl-[acyl-carrier protein]. Pimeloyl-[acyl-carrier protein] methyl ester + H2O <=> Pimeloyl-[acyl-carrier protein] + Methanol (R09725, EC 3.1.1.85). Catalysed by pimeloyl-[acyl-carrier protein] methyl ester esterase: Tcr_1980.

Histidine biosynthesis, PRPP => histidine (module M00026, complete in this genome)
(1) 5-Phospho-alpha-D-ribose 1-diphosphate <=> 1-(5-Phospho-D-ribosyl)-ATP. 1-(5-Phospho-D-ribosyl)-ATP + Diphosphate <=> ATP + 5-Phospho-alpha-D-ribose 1-diphosphate (R01071, EC 2.4.2.17). Catalysed by ATP phosphoribosyltransferase: Tcr_0988; ATP phosphoribosyltransferase regulatory subunit: Tcr_1093.
(2) 1-(5-Phospho-D-ribosyl)-ATP <=> Phosphoribosyl-AMP. 1-(5-Phospho-D-ribosyl)-ATP + H2O <=> Phosphoribosyl-AMP + Diphosphate (R04035, EC 3.6.1.31). Catalysed by phosphoribosyl-ATP pyrophosphohydrolase: Tcr_1970.
(3) Phosphoribosyl-AMP <=> 5-(5-Phospho-D-ribosylaminoformimino)-1-(5-phosphoribosyl)-imidazole-4-carboxamide. Phosphoribosyl-AMP + H2O <=> 5-(5-Phospho-D-ribosylaminoformimino)-1-(5-phosphoribosyl)-imidazole-4-carboxamide (R04037, EC 3.5.4.19). Catalysed by phosphoribosyl-AMP cyclohydrolase: Tcr_0217.
(4) 5-(5-Phospho-D-ribosylaminoformimino)-1-(5-phosphoribosyl)-imidazole-4-carboxamide <=> N-(5'-Phospho-D-1'-ribulosylformimino)-5-amino-1-(5''-phospho-D-ribosyl)-4-imidazolecarboxamide (R04640, EC 5.3.1.16). Catalysed by phosphoribosylformimino-5-aminoimidazole carboxamide ribotide isomerase: Tcr_1968.
(5) N-(5'-Phospho-D-1'-ribulosylformimino)-5-amino-1-(5''-phospho-D-ribosyl)-4-imidazolecarboxamide <=> D-erythro-1-(Imidazol-4-yl)glycerol 3-phosphate. N-(5'-Phospho-D-1'-ribulosylformimino)-5-amino-1-(5''-phospho-D-ribosyl)-4-imidazolecarboxamide + L-Glutamine <=> D-erythro-1-(Imidazol-4-yl)glycerol 3-phosphate + 1-(5'-Phosphoribosyl)-5-amino-4-imidazolecarboxamide + L-Glutamate (R04558, EC 4.3.2.10). Catalysed by imidazole glycerol-phosphate synthase subunit HisF: Tcr_1969; imidazole glycerol-phosphate synthase subunit HisH: Tcr_1967.
(6) D-erythro-1-(Imidazol-4-yl)glycerol 3-phosphate <=> 3-(Imidazol-4-yl)-2-oxopropyl phosphate. D-erythro-1-(Imidazol-4-yl)glycerol 3-phosphate <=> 3-(Imidazol-4-yl)-2-oxopropyl phosphate + H2O (R03457, EC 4.2.1.19). Catalysed by imidazoleglycerol-phosphate dehydratase: Tcr_1966.
(7) 3-(Imidazol-4-yl)-2-oxopropyl phosphate <=> L-Histidinol phosphate. L-Histidinol phosphate + 2-Oxoglutarate <=> 3-(Imidazol-4-yl)-2-oxopropyl phosphate + L-Glutamate (R03243, EC 2.6.1.9). Catalysed by histidinol-phosphate aminotransferase: Tcr_0591, Tcr_1194.
(8) L-Histidinol phosphate <=> L-Histidinol. Reaction R03013.
(9) L-Histidinol <=> L-Histidinal. L-Histidinol + NAD+ <=> L-Histidinal + NADH + H+ (R03012, EC 1.1.1.23). Catalysed by histidinol dehydrogenase: Tcr_0989.
(10) L-Histidinal <=> L-Histidine. L-Histidinal + H2O + NAD+ <=> L-Histidine + NADH + H+ (R01163, EC 1.1.1.23). Catalysed by histidinol dehydrogenase: Tcr_0989.

Deoxyribonucleotide biosynthesis, ADP/GDP/CDP/UDP => dATP/dGTP/dCTP/dUTP (module M00053, complete in this genome)
(1) ADP <=> dADP. dADP + Thioredoxin disulfide + H2O <=> Thioredoxin + ADP (R02017, EC 1.17.4.1). Catalysed by ribonucleoside-diphosphate reductase alpha chain: Tcr_0463; ribonucleoside-diphosphate reductase beta chain: Tcr_1763.
(2) dADP <=> dATP. ATP + dADP <=> ADP + dATP (R01137, EC 2.7.4.6). Catalysed by nucleoside-diphosphate kinase: Tcr_0619.
(3) New starting compound: GDP <=> dGDP. dGDP + Thioredoxin disulfide + H2O <=> GDP + Thioredoxin (R02019, EC 1.17.4.1). Catalysed by ribonucleoside-diphosphate reductase alpha chain: Tcr_0463; ribonucleoside-diphosphate reductase beta chain: Tcr_1763.
(4) dGDP <=> dGTP. ATP + dGDP <=> ADP + dGTP (R01857, EC 2.7.4.6). Catalysed by nucleoside-diphosphate kinase: Tcr_0619.
(5) New starting compound: CDP <=> dCDP. dCDP + Thioredoxin disulfide + H2O <=> Thioredoxin + CDP (R02024, EC 1.17.4.1). Catalysed by ribonucleoside-diphosphate reductase alpha chain: Tcr_0463; ribonucleoside-diphosphate reductase beta chain: Tcr_1763.
(6) dCDP <=> dCTP. ATP + dCDP <=> ADP + dCTP (R02326, EC 2.7.4.6). Catalysed by nucleoside-diphosphate kinase: Tcr_0619.
(7) New starting compound: UDP <=> dUDP. dUDP + Thioredoxin disulfide + H2O <=> Thioredoxin + UDP (R02018, EC 1.17.4.1). Catalysed by ribonucleoside-diphosphate reductase alpha chain: Tcr_0463; ribonucleoside-diphosphate reductase beta chain: Tcr_1763.
(8) dUDP <=> dUTP. ATP + dUDP <=> ADP + dUTP (R02331, EC 2.7.4.6). Catalysed by nucleoside-diphosphate kinase: Tcr_0619.

Siroheme biosynthesis, glutamyl-tRNA => siroheme (module M00846, complete in this genome)
(1) L-Glutamyl-tRNA(Glu) <=> (S)-4-Amino-5-oxopentanoate. Reaction R04109 (Tcr_0390), as in step 2 of module M00121.
